AGORA2 Blautia nov ERR2230061: Glycerophospholipid metabolism (part 1 of 2)
Organism: Blautia nov ERR2230061
172 reactions and 25 genes.

reaction | equation | compartment | EC | gene rule | PMID
AIHDUDPMG: anteisoheptadecanoyl-UDP-glucosyltransferase (monoglucosyl) | 1,2-Dianteisoheptadecanoyl-sn-glycerol + UDPglucose ⇌ H+ + Monoglucosyl-1,2 dianteisoheptadecanoylglycerol + UDP | cytosol | - | ERR2230061.contigs.RAST.CDS.1426 | -
AIHDUPDG: anteisoheptadecanoyl-UDP-glucosyltransferase (diglucosyl) | Monoglucosyl-1,2 dianteisoheptadecanoylglycerol + UDPglucose ⇌ Diglucosyl-1,2 dianteisoheptadecanoylglycerol + H+ + UDP | cytosol | - | ERR2230061.contigs.RAST.CDS.1426 | -
AIHPDCOATA: 14-methyl-hexa-decanoyl-ACP[acyl-carrier-protein] transferase | 14-methyl-hexa-decanoyl-ACP + CoA ⇌ acyl carrier protein + fa12coa,Anteiso-C17:0 CoA Anteisoheptadecanoyl-CoA | cytosol | 2.3.1.180 | ERR2230061.contigs.RAST.CDS.3791 | -
2MBCOATA: 2-methylbutanoyl-CoA[acyl-carrier-protein] transferase | 2-methylbutanoyl-CoA(4-) + acyl carrier protein ⇌ 2-methylbutanoyl-ACP,2-methylbutyryl-ACP + CoA | cytosol | 2.3.1.180 | ERR2230061.contigs.RAST.CDS.3791 | -
AIPDCOATA: 12-methyl-tetra-decanoyl-ACP[acyl-carrier-protein] transferase | 12-methyl-tetra-decanoyl-ACP + CoA ⇌ acyl carrier protein + fa4coa,Anteiso-C15:0 CoA Anteisopentadecanoyl-CoA | cytosol | 2.3.1.180 | ERR2230061.contigs.RAST.CDS.3791 | -
IBCOATA: 2-methylpropionyl-CoA[acyl-carrier-protein] transferase | acyl carrier protein + isobutyryl-CoA(4-) ⇌ 2-methylpropionyl-ACP,isobutyryl-ACP + CoA | cytosol | 2.3.1.180 | ERR2230061.contigs.RAST.CDS.3791 | -
IHDCOATA: 14-methyl-pentadecanoyl-ACP[acyl-carrier-protein] transferase | 14-methyl-pentadecanoyl-ACP + CoA ⇌ acyl carrier protein + fa6coa,Iso-C16:0 CoA Isohexadecanoyl-CoA | cytosol | 2.3.1.180 | ERR2230061.contigs.RAST.CDS.3791 | -
IHPDCOATA: 15-methyl-hexa-decanoyl-ACP[acyl-carrier-protein] transferase | 15-methyl-hexa-decanoyl-ACP + CoA ⇌ acyl carrier protein + fa11coa, Iso-C17:0 CoA Isoheptadecanoyl-CoA | cytosol | 2.3.1.180 | ERR2230061.contigs.RAST.CDS.3791 | -
IPDCOATA: 13-methyl-tetra-decanoyl-ACP[acyl-carrier-protein] transferase | 13-methyl-tetra-decanoyl-ACP + CoA ⇌ acyl carrier protein + fa3coa,Iso-C15:0 CoA Isopentadecanoyl-CoA | cytosol | 2.3.1.180 | ERR2230061.contigs.RAST.CDS.3791 | -
ITDCOATA: 12-methyl-tridecanoyl-ACP[acyl-carrier-protein] transferase | 12-methyl-tridecanoyl-ACP + CoA ⇌ acyl carrier protein + fa1coa,Iso-C14:0 CoA Isotetradecanoyl-CoA | cytosol | 2.3.1.180 | ERR2230061.contigs.RAST.CDS.3791 | -
IVCOATA: 3-methylbutanoyl-CoA[acyl-carrier-protein] transferase | acyl carrier protein + Isovaleryl-CoA ⇌ 3-methylbutanoyl-ACP,isovaleryl-ACP + CoA | cytosol | 2.3.1.180 | ERR2230061.contigs.RAST.CDS.3791 | -
PMTCOATA: hexadecanoyl-ACP[acyl-carrier-protein] transferase | CoA + Palmitoyl-ACP (n-C16:0ACP) ⇌ acyl carrier protein + Palmitoyl-CoA (n-C16:0CoA) | cytosol | 2.3.1.180 | ERR2230061.contigs.RAST.CDS.3791 | -
STCOATA: stearyl-ACP[acyl-carrier-protein] transferase | CoA + Octadecanoyl-ACP (n-C18:0ACP) ⇌ acyl carrier protein + Stearoyl-CoA (n-C18:0CoA) | cytosol | 2.3.1.180 | ERR2230061.contigs.RAST.CDS.3791 | -
TDCOATA: tetradecanoyl-ACP[acyl-carrier-protein] transferase | CoA + Myristoyl-ACP (n-C14:0ACP) ⇌ acyl carrier protein + Tetradecanoyl-CoA (n-C14:0CoA) | cytosol | 2.3.1.180 | ERR2230061.contigs.RAST.CDS.3791 | -
ACOAAGPAT140: myristoyl-1-acylglycerol-3-phosphate O-acyltransferase | 1-tetradecanoyl-sn-glycerol 3-phosphate + Tetradecanoyl-CoA (n-C14:0CoA) → CoA + 1,2-ditetradecanoyl-sn-glycerol 3-phosphate | cytosol | 2.3.1.51 | ERR2230061.contigs.RAST.CDS.3840 or ERR2230061.contigs.RAST.CDS.1157 | -
DASYN140: CDP-diacylglycerol synthetase (n-C14:0) | CTP + H+ + 1,2-ditetradecanoyl-sn-glycerol 3-phosphate → CDP-1,2-ditetradecanoylglycerol + Diphosphate | cytosol | 2.7.7.41 | ERR2230061.contigs.RAST.CDS.535 | -
PGSA140: Phosphatidylglycerol synthase (n-C14:0) | CDP-1,2-ditetradecanoylglycerol + Glycerol 3-phosphate → CMP + H+ + Phosphatidylglycerophosphate (ditetradecanoyl, n-C14:0) | cytosol | 2.7.8.5 | ERR2230061.contigs.RAST.CDS.2303 or ERR2230061.contigs.RAST.CDS.2177 | -
PSSA140: Phosphatidylserine syntase (n-C14:0) | CDP-1,2-ditetradecanoylglycerol + L-serine → CMP + H+ + phosphatidylserine (ditetradecanoyl, n-C14:0) | cytosol | 2.7.8.8 | ERR2230061.contigs.RAST.CDS.3083 | -
PSD140: Phosphatidylserine decarboxylase (n-C14:0) | H+ + phosphatidylserine (ditetradecanoyl, n-C14:0) → CO2 + phosphatidylethanolamine (ditetradecanoyl, n-C14:0) | cytosol | 4.1.1.65 | ERR2230061.contigs.RAST.CDS.3082 | -
ACOAAGPAT180: stearoyl-1-acylglycerol-3-phosphate O-acyltransferase | 1-octadecanoyl-sn-glycerol 3-phosphate + Stearoyl-CoA (n-C18:0CoA) → CoA + 1,2-dioctadecanoyl-sn-glycerol 3-phosphate | cytosol | 2.3.1.51 | ERR2230061.contigs.RAST.CDS.3840 or ERR2230061.contigs.RAST.CDS.1157 | -
DASYN180: CDP-diacylglycerol synthetase (n-C18:0) | CTP + H+ + 1,2-dioctadecanoyl-sn-glycerol 3-phosphate → CDP-1,2-dioctadecanoylglycerol + Diphosphate | cytosol | 2.7.7.41 | ERR2230061.contigs.RAST.CDS.535 | -
PGSA180: Phosphatidylglycerol synthase (n-C18:0) | CDP-1,2-dioctadecanoylglycerol + Glycerol 3-phosphate → CMP + H+ + Phosphatidylglycerophosphate (dioctadecanoyl, n-C18:0) | cytosol | 2.7.8.5 | ERR2230061.contigs.RAST.CDS.2177 or ERR2230061.contigs.RAST.CDS.2303 | -
PGPP180: phosphatidylglycerol phosphate phosphatase (n-C18:0) | H2O + Phosphatidylglycerophosphate (dioctadecanoyl, n-C18:0) → Phosphatidylglycerol (dioctadecanoyl, n-C18:0) + phosphate | cytosol | 3.1.3.27 | - | -
CLPNS180: stearoyl-cardiolipin synthase | 2 Phosphatidylglycerol (dioctadecanoyl, n-C18:0) ⇌ cardiolipin (tetraoctadecanoyl, n-C18:0) + Glycerol | cytosol | 2.7.8.- | ERR2230061.contigs.RAST.CDS.3835 or ERR2230061.contigs.RAST.CDS.2315 | -
CLPNS140: myristoyl-cardiolipin synthase | 2 Phosphatidylglycerol (ditetradecanoyl, n-C14:0) ⇌ cardiolipin (tetratetradecanoyl, n-C14:0) + Glycerol | cytosol | 2.7.8.- | ERR2230061.contigs.RAST.CDS.3835 or ERR2230061.contigs.RAST.CDS.2315 | -
CLPNS160: palmitoyl-cardiolipin synthase | 2 Phosphatidylglycerol (dihexadecanoyl, n-C16:0) ⇌ cardiolipin (tetrahexadecanoyl, n-C16:0) + Glycerol | cytosol | 2.7.8.- | ERR2230061.contigs.RAST.CDS.3835 or ERR2230061.contigs.RAST.CDS.2315 | -
CLPNSAI15: anteisopentadecanoyl-cardiolipin synthase | 2 Phosphatidylglycerol (12-methyl-tetradecanoyl, anteiso-C15) ⇌ cardiolipin (12-methyl-tetradecanoyl, anteiso-C15) + Glycerol | cytosol | 2.7.8.- | ERR2230061.contigs.RAST.CDS.2315 or ERR2230061.contigs.RAST.CDS.3835 | -
CLPNSAI17: anteisoheptadecanoyl-cardiolipin synthase | 2 Phosphatidylglycerol (14-methyl-hexadecanoyl, anteiso-C17) ⇌ cardiolipin (14-methyl-hexadecanoyl, anteiso-C17) + Glycerol | cytosol | 2.7.8.- | ERR2230061.contigs.RAST.CDS.2315 or ERR2230061.contigs.RAST.CDS.3835 | -
CLPNSI14: isotetradecanoyl-cardiolipin synthase | 2 Phosphatidylglycerol (12-methyltridecanoyl, iso-C14) ⇌ cardiolipin (12-methyl-tridecanoyl, iso-C14) + Glycerol | cytosol | 2.7.8.- | ERR2230061.contigs.RAST.CDS.2315 or ERR2230061.contigs.RAST.CDS.3835 | -
CLPNSI15: isopentadecanoyl-cardiolipin synthase | 2 Phosphatidylglycerol (13-methyltetradecanoyl, iso-C15) ⇌ cardiolipin (13-methyl-tetradecanoyl, iso-C15) + Glycerol | cytosol | 2.7.8.- | ERR2230061.contigs.RAST.CDS.3835 or ERR2230061.contigs.RAST.CDS.2315 | -
CLPNSI16: isohexadecanoyl-cardiolipin synthase | 2 Phosphatidylglycerol (14-methylpentadecanoyl, iso-C16) ⇌ cardiolipin (14-methyl-pentadecanoyl, iso-C16) + Glycerol | cytosol | 2.7.8.- | ERR2230061.contigs.RAST.CDS.3835 or ERR2230061.contigs.RAST.CDS.2315 | -
CLPNSI17: isoheptadecanoyl-cardiolipin synthase | 2 Phosphatidylglycerol (15-methyl-hexadecanoyl, iso-C17) ⇌ cardiolipin (15-methyl-hexadecanoyl, iso-C17) + Glycerol | cytosol | 2.7.8.- | ERR2230061.contigs.RAST.CDS.3835 or ERR2230061.contigs.RAST.CDS.2315 | -
GLYCDx: Glycerol dehydrogenase | Glycerol + NAD+ → glycerone + H+ + NADH | cytosol | 1.1.1.6 | ERR2230061.contigs.RAST.CDS.1915 | -
GLYK: Glycerol Kinase | ATP + Glycerol → ADP + Glycerol 3-phosphate + H+ | cytosol | 2.7.1.30 | ERR2230061.contigs.RAST.CDS.4078 or ERR2230061.contigs.RAST.CDS.3448 | -
G3PAT120: glycerol-3-phosphate acyltransferase (C12:0) | Dodecanoyl-ACP (n-C12:0ACP) + Glycerol 3-phosphate → 1-acyl-sn-glycerol 3-phosphate(2-) + acyl carrier protein | cytosol | 2.3.1.15 | (ERR2230061.contigs.RAST.CDS.1425 or ERR2230061.contigs.RAST.CDS.1538) and ERR2230061.contigs.RAST.CDS.2272 | -
AGPAT120: 1-tetradecanoyl-sn-glycerol 3-phosphate O-acyltransferase (n-C12:0) | 1-acyl-sn-glycerol 3-phosphate(2-) + Dodecanoyl-ACP (n-C12:0ACP) → acyl carrier protein + 1,2-didodecanoyl-sn-glycerol 3-phosphate | cytosol | 2.3.1.51 | ERR2230061.contigs.RAST.CDS.1157 or ERR2230061.contigs.RAST.CDS.3840 | -
DASYN120: CDP-diacylglycerol synthetase (n-C12:0) | CTP + H+ + 1,2-didodecanoyl-sn-glycerol 3-phosphate → CDP-1,2-didodecanoylglycerol + Diphosphate | cytosol | 2.7.7.41 | ERR2230061.contigs.RAST.CDS.535 | -
PGSA120: Phosphatidylglycerol synthase (n-C12:0) | CDP-1,2-didodecanoylglycerol + Glycerol 3-phosphate → CMP + H+ + Phosphatidylglycerophosphate (didodecanoyl, n-C12:0) | cytosol | 2.7.8.5 | ERR2230061.contigs.RAST.CDS.2303 or ERR2230061.contigs.RAST.CDS.2177 | -
PSSA120: Phosphatidylserine syntase (n-C12:0) | CDP-1,2-didodecanoylglycerol + L-serine → CMP + H+ + phosphatidylserine (didodecanoyl, n-C12:0) | cytosol | 2.7.8.8 | ERR2230061.contigs.RAST.CDS.3083 | -
PSD120: Phosphatidylserine decarboxylase (n-C12:0) | H+ + phosphatidylserine (didodecanoyl, n-C12:0) → CO2 + phosphatidylethanolamine (didodecanoyl, n-C12:0) | cytosol | 4.1.1.65 | ERR2230061.contigs.RAST.CDS.3082 | -
LPLIPAL1A120: Lysophospholipase L1 (2-acylglycerophosphotidate, n-C12:0) | 1-acyl-sn-glycerol 3-phosphate(2-) + H2O → laurate + Glycerol 3-phosphate + H+ | cytosol | 3.1.1.5 | ERR2230061.contigs.RAST.CDS.1367 or ERR2230061.contigs.RAST.CDS.2217 | -
G3PAT140: glycerol-3-phosphate acyltransferase (C14:0) | Glycerol 3-phosphate + Myristoyl-ACP (n-C14:0ACP) → 1-tetradecanoyl-sn-glycerol 3-phosphate + acyl carrier protein | cytosol | 2.3.1.15 | (ERR2230061.contigs.RAST.CDS.1538 or ERR2230061.contigs.RAST.CDS.1425) and ERR2230061.contigs.RAST.CDS.2272 | -
AGPAT140: 1-tetradecanoyl-sn-glycerol 3-phosphate O-acyltransferase (n-C14:0) | 1-tetradecanoyl-sn-glycerol 3-phosphate + Myristoyl-ACP (n-C14:0ACP) → acyl carrier protein + 1,2-ditetradecanoyl-sn-glycerol 3-phosphate | cytosol | 2.3.1.51 | ERR2230061.contigs.RAST.CDS.1157 or ERR2230061.contigs.RAST.CDS.3840 | -
LPLIPAL1A140: Lysophospholipase L1 (2-acylglycerophosphotidate, n-C14:0) | 1-tetradecanoyl-sn-glycerol 3-phosphate + H2O → Glycerol 3-phosphate + H+ + tetradecanoate (n-C14:0) | cytosol | 3.1.1.5 | ERR2230061.contigs.RAST.CDS.1367 or ERR2230061.contigs.RAST.CDS.2217 | -
G3PAT141: glycerol-3-phosphate acyltransferase (C14:1) | Glycerol 3-phosphate + cis-tetradec-7-enoyl-[acyl-carrier protein] (n-C14:1) → 1-tetradec-7-enoyl-sn-glycerol 3-phosphate + acyl carrier protein | cytosol | 2.3.1.15 | (ERR2230061.contigs.RAST.CDS.1425 or ERR2230061.contigs.RAST.CDS.1538) and ERR2230061.contigs.RAST.CDS.2272 | -
AGPAT141: 1-tetradec-7-enoyl-sn-glycerol 3-phosphate O-acyltransferase (n-C14:1) | 1-tetradec-7-enoyl-sn-glycerol 3-phosphate + cis-tetradec-7-enoyl-[acyl-carrier protein] (n-C14:1) → acyl carrier protein + 1,2-ditetradec-7-enoyl-sn-glycerol 3-phosphate | cytosol | 2.3.1.51 | ERR2230061.contigs.RAST.CDS.1157 or ERR2230061.contigs.RAST.CDS.3840 | -
DASYN141: CDP-diacylglycerol synthetase (n-C14:1) | CTP + H+ + 1,2-ditetradec-7-enoyl-sn-glycerol 3-phosphate → CDP-1,2-ditetradec-7-enoylglycerol + Diphosphate | cytosol | 2.7.7.41 | ERR2230061.contigs.RAST.CDS.535 | -
PGSA141: Phosphatidylglycerol synthase (n-C14:1) | CDP-1,2-ditetradec-7-enoylglycerol + Glycerol 3-phosphate → CMP + H+ + Phosphatidylglycerophosphate (ditetradec-7-enoyl, n-C14:1) | cytosol | 2.7.8.5 | ERR2230061.contigs.RAST.CDS.2303 or ERR2230061.contigs.RAST.CDS.2177 | -
PSSA141: Phosphatidylserine syntase (n-C14:1) | CDP-1,2-ditetradec-7-enoylglycerol + L-serine → CMP + H+ + phosphatidylserine (ditetradec-7-enoyl, n-C14:1) | cytosol | 2.7.8.8 | ERR2230061.contigs.RAST.CDS.3083 | -
PSD141: Phosphatidylserine decarboxylase (n-C14:1) | H+ + phosphatidylserine (ditetradec-7-enoyl, n-C14:1) → CO2 + phosphatidylethanolamine (ditetradec-7-enoyl, n-C14:1) | cytosol | 4.1.1.65 | ERR2230061.contigs.RAST.CDS.3082 | -
LPLIPAL1A141: Lysophospholipase L1 (2-acylglycerophosphotidate, n-C14:1) | 1-tetradec-7-enoyl-sn-glycerol 3-phosphate + H2O → Glycerol 3-phosphate + H+ + tetradecenoate (n-C14:1) | cytosol | 3.1.1.5 | ERR2230061.contigs.RAST.CDS.1367 or ERR2230061.contigs.RAST.CDS.2217 | -
G3PAT160: glycerol-3-phosphate acyltransferase (C16:0) | Glycerol 3-phosphate + Palmitoyl-ACP (n-C16:0ACP) → 1-hexadecanoyl-sn-glycerol 3-phosphate + acyl carrier protein | cytosol | 2.3.1.15 | ERR2230061.contigs.RAST.CDS.2272 and (ERR2230061.contigs.RAST.CDS.1425 or ERR2230061.contigs.RAST.CDS.1538) | -
ACOAAGPAT160: palmitoyl-1-acylglycerol-3-phosphate O-acyltransferase | 1-hexadecanoyl-sn-glycerol 3-phosphate + Palmitoyl-CoA (n-C16:0CoA) → CoA + 1,2-dihexadecanoyl-sn-glycerol 3-phosphate | cytosol | 2.3.1.51 | ERR2230061.contigs.RAST.CDS.1157 or ERR2230061.contigs.RAST.CDS.3840 | -
DASYN160: CDP-diacylglycerol synthetase (n-C16:0) | CTP + H+ + 1,2-dihexadecanoyl-sn-glycerol 3-phosphate → CDP-1,2-dihexadecanoylglycerol + Diphosphate | cytosol | 2.7.7.41 | ERR2230061.contigs.RAST.CDS.535 | -
PGSA160: Phosphatidylglycerol synthase (n-C16:0) | CDP-1,2-dihexadecanoylglycerol + Glycerol 3-phosphate → CMP + H+ + Phosphatidylglycerophosphate (dihexadecanoyl, n-C16:0) | cytosol | 2.7.8.5 | ERR2230061.contigs.RAST.CDS.2303 or ERR2230061.contigs.RAST.CDS.2177 | -
PSSA160: Phosphatidylserine syntase (n-C16:0) | CDP-1,2-dihexadecanoylglycerol + L-serine → CMP + H+ + phosphatidylserine (dihexadecanoyl, n-C16:0) | cytosol | 2.7.8.8 | ERR2230061.contigs.RAST.CDS.3083 | -
PSD160: Phosphatidylserine decarboxylase (n-C16:0) | H+ + phosphatidylserine (dihexadecanoyl, n-C16:0) → CO2 + phosphatidylethanolamine (dihexadecanoyl, n-C16:0) | cytosol | 4.1.1.65 | ERR2230061.contigs.RAST.CDS.3082 | -
AGPAT160: 1-hexadecanoyl-sn-glycerol 3-phosphate O-acyltransferase (n-C16:0) | 1-hexadecanoyl-sn-glycerol 3-phosphate + Palmitoyl-ACP (n-C16:0ACP) → acyl carrier protein + 1,2-dihexadecanoyl-sn-glycerol 3-phosphate | cytosol | 2.3.1.51 | ERR2230061.contigs.RAST.CDS.3840 or ERR2230061.contigs.RAST.CDS.1157 | -
LPLIPAL1A160: Lysophospholipase L1 (2-acylglycerophosphotidate, n-C16:0) | 1-hexadecanoyl-sn-glycerol 3-phosphate + H2O → Glycerol 3-phosphate + H+ + Hexadecanoate (n-C16:0) | cytosol | 3.1.1.5 | ERR2230061.contigs.RAST.CDS.1367 or ERR2230061.contigs.RAST.CDS.2217 | -
G3PAT161: glycerol-3-phosphate acyltransferase (C16:1) | Glycerol 3-phosphate + cis-hexadec-9-enoyl-[acyl-carrier protein] (n-C16:1) → 1-hexadec-9-enoyl-sn-glycerol 3-phosphate + acyl carrier protein | cytosol | 2.3.1.15 | ERR2230061.contigs.RAST.CDS.2272 and (ERR2230061.contigs.RAST.CDS.1425 or ERR2230061.contigs.RAST.CDS.1538) | -
AGPAT161: 1-hexadec-7-enoyl-sn-glycerol 3-phosphate O-acyltransferase (n-C16:1) | 1-hexadec-9-enoyl-sn-glycerol 3-phosphate + cis-hexadec-9-enoyl-[acyl-carrier protein] (n-C16:1) → acyl carrier protein + 1,2-dihexadec-9-enoyl-sn-glycerol 3-phosphate | cytosol | 2.3.1.51 | ERR2230061.contigs.RAST.CDS.3840 or ERR2230061.contigs.RAST.CDS.1157 | -
DASYN161: CDP-diacylglycerol synthetase (n-C16:1) | CTP + H+ + 1,2-dihexadec-9-enoyl-sn-glycerol 3-phosphate → CDP-1,2-dihexadec-9-enoylglycerol + Diphosphate | cytosol | 2.7.7.41 | ERR2230061.contigs.RAST.CDS.535 | -
PGSA161: Phosphatidylglycerol synthase (n-C16:1) | CDP-1,2-dihexadec-9-enoylglycerol + Glycerol 3-phosphate → CMP + H+ + Phosphatidylglycerophosphate (dihexadec-9-enoyl, n-C16:1) | cytosol | 2.7.8.5 | ERR2230061.contigs.RAST.CDS.2177 or ERR2230061.contigs.RAST.CDS.2303 | -
PSSA161: Phosphatidylserine syntase (n-C16:1) | CDP-1,2-dihexadec-9-enoylglycerol + L-serine → CMP + H+ + phosphatidylserine (dihexadec-9-enoyl, n-C16:1) | cytosol | 2.7.8.8 | ERR2230061.contigs.RAST.CDS.3083 | -
PSD161: Phosphatidylserine decarboxylase (n-C16:1) | H+ + phosphatidylserine (dihexadec-9-enoyl, n-C16:1) → CO2 + phosphatidylethanolamine (dihexadec-9enoyl, n-C16:1) | cytosol | 4.1.1.65 | ERR2230061.contigs.RAST.CDS.3082 | -
LPLIPAL1A161: Lysophospholipase L1 (2-acylglycerophosphotidate, n-C16:1) | 1-hexadec-9-enoyl-sn-glycerol 3-phosphate + H2O → Glycerol 3-phosphate + H+ + Hexadecenoate (n-C16:1) | cytosol | 3.1.1.5 | ERR2230061.contigs.RAST.CDS.1367 or ERR2230061.contigs.RAST.CDS.2217 | -
G3PAT180: glycerol-3-phosphate acyltransferase (C18:0) | Glycerol 3-phosphate + Octadecanoyl-ACP (n-C18:0ACP) → 1-octadecanoyl-sn-glycerol 3-phosphate + acyl carrier protein | cytosol | 2.3.1.15 | ERR2230061.contigs.RAST.CDS.2272 and (ERR2230061.contigs.RAST.CDS.1538 or ERR2230061.contigs.RAST.CDS.1425) | -
AGPAT180: 1-octadecanoyl-sn-glycerol 3-phosphate O-acyltransferase (n-C18:0) | 1-octadecanoyl-sn-glycerol 3-phosphate + Octadecanoyl-ACP (n-C18:0ACP) → acyl carrier protein + 1,2-dioctadecanoyl-sn-glycerol 3-phosphate | cytosol | 2.3.1.51 | ERR2230061.contigs.RAST.CDS.1157 or ERR2230061.contigs.RAST.CDS.3840 | -
LPLIPAL1A180: Lysophospholipase L1 (2-acylglycerophosphotidate, n-C18:0) | 1-octadecanoyl-sn-glycerol 3-phosphate + H2O → Glycerol 3-phosphate + H+ + octadecanoate (n-C18:0) | cytosol | 3.1.1.5 | ERR2230061.contigs.RAST.CDS.1367 or ERR2230061.contigs.RAST.CDS.2217 | -
G3PAT181: glycerol-3-phosphate acyltransferase (C18:1) | Glycerol 3-phosphate + cis-octadec-11-enoyl-[acyl-carrier protein] (n-C18:1) → 1-octadec-11-enoyl-sn-glycerol 3-phosphate + acyl carrier protein | cytosol | 2.3.1.15 | (ERR2230061.contigs.RAST.CDS.1538 or ERR2230061.contigs.RAST.CDS.1425) and ERR2230061.contigs.RAST.CDS.2272 | -
AGPAT181: 1-octadec-7-enoyl-sn-glycerol 3-phosphate O-acyltransferase (n-C18:1) | 1-octadec-11-enoyl-sn-glycerol 3-phosphate + cis-octadec-11-enoyl-[acyl-carrier protein] (n-C18:1) → acyl carrier protein + 1,2-dioctadec-11-enoyl-sn-glycerol 3-phosphate | cytosol | 2.3.1.51 | ERR2230061.contigs.RAST.CDS.3840 or ERR2230061.contigs.RAST.CDS.1157 | -
DASYN181: CDP-diacylglycerol synthetase (n-C18:1) | CTP + H+ + 1,2-dioctadec-11-enoyl-sn-glycerol 3-phosphate → CDP-1,2-dioctadec-11-enoylglycerol + Diphosphate | cytosol | 2.7.7.41 | ERR2230061.contigs.RAST.CDS.535 | -
PGSA181: Phosphatidylglycerol synthase (n-C18:1) | CDP-1,2-dioctadec-11-enoylglycerol + Glycerol 3-phosphate → CMP + H+ + Phosphatidylglycerophosphate (dioctadec-11-enoyl, n-C18:1) | cytosol | 2.7.8.5 | ERR2230061.contigs.RAST.CDS.2303 or ERR2230061.contigs.RAST.CDS.2177 | -
PSSA181: Phosphatidylserine syntase (n-C18:1) | CDP-1,2-dioctadec-11-enoylglycerol + L-serine → CMP + H+ + phosphatidylserine (dioctadec-11-enoyl, n-C18:1) | cytosol | 2.7.8.8 | ERR2230061.contigs.RAST.CDS.3083 | -
PSD181: Phosphatidylserine decarboxylase (n-C18:1) | H+ + phosphatidylserine (dioctadec-11-enoyl, n-C18:1) → CO2 + phosphatidylethanolamine (dioctadec-11-enoyl, n-C18:1) | cytosol | 4.1.1.65 | ERR2230061.contigs.RAST.CDS.3082 | -
LPLIPAL1A181: Lysophospholipase L1 (2-acylglycerophosphotidate, n-C18:1) | 1-octadec-11-enoyl-sn-glycerol 3-phosphate + H2O → Glycerol 3-phosphate + H+ + octadecenoate (n-C18:1) | cytosol | 3.1.1.5 | ERR2230061.contigs.RAST.CDS.1367 or ERR2230061.contigs.RAST.CDS.2217 | -
G3PATAI15: anteisopentadecanoyl-glycerol-3-phosphate O-acyltransferase | fa4coa,Anteiso-C15:0 CoA Anteisopentadecanoyl-CoA + Glycerol 3-phosphate + H+ → 1-anteisopentadecanoyl-sn-glycerol 3-phosphate (12-methyl-tetradecanoyl, anteiso-C15) + CoA | cytosol | 2.3.1.15 | (ERR2230061.contigs.RAST.CDS.1425 or ERR2230061.contigs.RAST.CDS.1538) and ERR2230061.contigs.RAST.CDS.2272 | -
ACOAAGPATAI15: anteisopentadecanoyl-1-acylglycerol-3-phosphate O-acyltransferase | 1-anteisopentadecanoyl-sn-glycerol 3-phosphate (12-methyl-tetradecanoyl, anteiso-C15) + fa4coa,Anteiso-C15:0 CoA Anteisopentadecanoyl-CoA → CoA + H+ + 1,2-dianteisopentadecanoyl-sn-glycerol 3-phosphate (12-methyl-tetradecanoyl, anteiso-C15) | cytosol | 2.3.1.51 | ERR2230061.contigs.RAST.CDS.3840 or ERR2230061.contigs.RAST.CDS.1157 | -
DASYNAI15: anteisopentadecanoyl-phosphatidate cytidylyltransferase | CTP + H+ + 1,2-dianteisopentadecanoyl-sn-glycerol 3-phosphate (12-methyl-tetradecanoyl, anteiso-C15) → CDP-1,2-dianteisopentadecanoylglycerol (12-methyl-tetradecanoyl, anteiso-C15) + Diphosphate | cytosol | 2.7.7.41 | ERR2230061.contigs.RAST.CDS.535 | -
PGSAAI15: anteisopentadecanoyl-CDPdiacylglycerolsn-glycerol-3-phosphate 3-phosphatidyltransferase | CDP-1,2-dianteisopentadecanoylglycerol (12-methyl-tetradecanoyl, anteiso-C15) + Glycerol 3-phosphate → CMP + H+ + Phosphatidylglycerophosphate (12-methyl-tetradecanoyl, anteiso-C15) | cytosol | 2.7.8.5 | ERR2230061.contigs.RAST.CDS.2303 or ERR2230061.contigs.RAST.CDS.2177 | -
PSSAAI15: anteisopentadecanoyl-CDPdiacylglycerol-serine O-phosphatidyltransferase | CDP-1,2-dianteisopentadecanoylglycerol (12-methyl-tetradecanoyl, anteiso-C15) + L-serine → CMP + H+ + Phosphatidylserine (12-methyl-tetradecanoyl, anteiso-C15) | cytosol | 2.7.8.8 | ERR2230061.contigs.RAST.CDS.3083 | -
PSDAI15: anteisopentadecanoyl-phosphatidylserine decarboxylase | H+ + Phosphatidylserine (12-methyl-tetradecanoyl, anteiso-C15) → CO2 + Phosphatidylethanolamine (12-methyl-tetradecanoyl, anteiso-C15) | cytosol | 4.1.1.65 | ERR2230061.contigs.RAST.CDS.3082 | -
G3PATAI17: anteisoheptadecanoyl-glycerol-3-phosphate O-acyltransferase | fa12coa,Anteiso-C17:0 CoA Anteisoheptadecanoyl-CoA + Glycerol 3-phosphate → 1-anteisoheptadecanoyl-sn-glycerol 3-phosphate (14-methyl-hexadecanoyl, anteiso-C17) + CoA | cytosol | 2.3.1.15 | (ERR2230061.contigs.RAST.CDS.1425 or ERR2230061.contigs.RAST.CDS.1538) and ERR2230061.contigs.RAST.CDS.2272 | -
ACOAAGPATAI17: anteisoheptadecanoyl-1-acylglycerol-3-phosphate O-acyltransferase | 1-anteisoheptadecanoyl-sn-glycerol 3-phosphate (14-methyl-hexadecanoyl, anteiso-C17) + fa12coa,Anteiso-C17:0 CoA Anteisoheptadecanoyl-CoA → CoA + 1,2-dianteisoheptadecanoyl-sn-glycerol 3-phosphate (14-methyl-hexadecanoyl, anteiso-C17) | cytosol | 2.3.1.51 | ERR2230061.contigs.RAST.CDS.1157 or ERR2230061.contigs.RAST.CDS.3840 | -
DASYNAI17: anteisoheptadecanoyl-phosphatidate cytidylyltransferase | CTP + H+ + 1,2-dianteisoheptadecanoyl-sn-glycerol 3-phosphate (14-methyl-hexadecanoyl, anteiso-C17) → CDP-1,2-dianteisoheptadecanoylglycerol (14-methyl-hexadecanoyl, anteiso-C17) + Diphosphate | cytosol | 2.7.7.41 | ERR2230061.contigs.RAST.CDS.535 | -
PGSAAI17: anteisoheptadecanoyl-CDPdiacylglycerolsn-glycerol-3-phosphate 3-phosphatidyltransferase | CDP-1,2-dianteisoheptadecanoylglycerol (14-methyl-hexadecanoyl, anteiso-C17) + Glycerol 3-phosphate → CMP + H+ + Phosphatidylglycerophosphate (14-methyl-hexadecanoyl, anteiso-C17) | cytosol | 2.7.8.5 | ERR2230061.contigs.RAST.CDS.2177 or ERR2230061.contigs.RAST.CDS.2303 | -
PGPPAI17: anteisoheptadecanoyl-Phosphatidylglycerophosphate phosphohydrolase | H2O + Phosphatidylglycerophosphate (14-methyl-hexadecanoyl, anteiso-C17) → Phosphatidylglycerol (14-methyl-hexadecanoyl, anteiso-C17) + phosphate | cytosol | 3.1.3.27 | - | -
PSSAAI17: anteisoheptadecanoyl-CDPdiacylglycerol-serine O-phosphatidyltransferase | CDP-1,2-dianteisoheptadecanoylglycerol (14-methyl-hexadecanoyl, anteiso-C17) + L-serine → CMP + H+ + Phosphatidylserine (14-methyl-hexadecanoyl, anteiso-C17) | cytosol | 2.7.8.8 | ERR2230061.contigs.RAST.CDS.3083 | -